Butirosin and neomycin biosynthesis in Alicyclobacillus acidocaldarius subsp. acidocaldarius (strain ATCC 27009 / DSM 446 / 104-1A)
Subsystem of Path2Models BMID000000140735, a genome-scale metabolic model of Alicyclobacillus acidocaldarius subsp. acidocaldarius (strain ATCC 27009 / DSM 446 / 104-1A). It holds 3 reactions and 2 genes.
The model assigns no subsystems; reactions are grouped by the KEGG pathway of their KEGG reaction, so a group may be only a fragment of its pathway. Arrows are two-way because the pipeline did not curate directions.

- H(+) + beta-D-glucose 6-phosphate(2-) + ADP ⇌ ATP + D-glucopyranose in the intracellular. ATP:D-glucose 6-phosphotransferase (EC 2.7.1.1, 2.7.1.2), encoded by Aaci_0086.
- 2 H(+) + flavin mononucleotide + NADPH ⇌ FMNH2 + NADP(+) in the intracellular. FMNH2:NADP+ oxidoreductase (EC 1.5.1.-, 1.5.1.29, 1.5.1.38, 1.5.1.39), encoded by Aaci_2849.
- 2 H(+) + NADH(2-) + flavin mononucleotide ⇌ FMNH2 + NAD(+) in the intracellular. FMNH2:NAD+ oxidoreductase (EC 1.5.1.-, 1.5.1.29, 1.5.1.39, 1.5.1.41, 1.5.1.42), encoded by Aaci_2849.

Genes: Aaci_0086, Aaci_2849